Transport, Outer Membrane in an organism or community that the file does not name
Subsystem of SRR9206184.asm1 (Gibbons-Lab/2021_microbiome_course_data), a genome-scale metabolic model of an organism or community that the file does not name. It holds 40 reactions and 7 genes.
The model file names no subsystems; reactions are grouped by the subsystem or pathway that their identifiers have in BiGG, VMH, KEGG or MetaCyc, so a group may be only a fragment of its pathway.

1. 1,4-alpha-D-glucan transport via diffusion (extracellular to periplasm) irreversible, EC 2.4.1.161
   1,4-alpha-D-glucan [extracellular space] => 1,4-alpha-D-glucan [periplasm]

2. 2 5 diketo D gluconate transport via diffusion  extracellular to periplasm
   2,5-diketo-D-gluconate [extracellular space] <=> 2,5-diketo-D-gluconate [periplasm]

3. Ketogluconate transport via diffusion  extracellular to periplasm
   2-Dehydro-D-gluconate [extracellular space] <=> 2-Dehydro-D-gluconate [periplasm]

4. 4 Oxopentanoate transport via diffusion
   4 Oxopentanoate [extracellular space] <=> 4 Oxopentanoate [periplasm]

5. Ampicilin transport  extracellular
   Ampicillin [extracellular space] <=> Ampicillin [periplasm]

6. L Carnosine transport via diffusion  extracellular to periplasm
   L-Carnosine [extracellular space] <=> L-Carnosine [periplasm]

7. Chloramphenicol transport via TolC system
   Chloramphenicol [periplasm] + H+ [periplasm] => Chloramphenicol [extracellular space] + H+ [cytosol]
   Genes: k141_59_47 or (k141_140_79 and k141_36_23) or (k141_140_79 and k141_36_23 and k141_36_24)

8. Co transport via diffusion (extracellular to periplasm)
   Carbon monoxide [extracellular space] <=> Carbon monoxide [periplasm]
   Genes: none (spontaneous)

9. Doxorubicin transport via TolC system
   Doxorubicin [periplasm] + H+ [periplasm] => Doxorubicin [extracellular space] + H+ [cytosol]
   Genes: k141_140_79 and k141_36_23

10. Ferric-dicitrate transport via ton system (extracellular)
   Fe(III)dicitrate [extracellular space] + H+ [periplasm] => Fe(III)dicitrate [periplasm] + H+ [cytosol]
   Genes: k141_30_179

11. Fe-enterobactin transport via ton system (extracellular)
   Fe-enterobactin [extracellular space] + H+ [periplasm] => Fe-enterobactin [periplasm] + H+ [cytosol]
   Genes: k141_30_172

12. Fusidic acid transport via TolC system
   Fusidic acid [periplasm] + H+ [periplasm] => Fusidic acid [extracellular space] + H+ [cytosol]
   Genes: k141_140_79 and k141_36_23

13. Bicarbonate transport via diffusion (extracellular to periplasm)
   Bicarbonate [extracellular space] <=> Bicarbonate [periplasm]

14. Heptanoate transport via diffusion  extracellular to periplasm
   Heptanoate [extracellular space] => Heptanoate [periplasm]

15. MaltoseMaltotriose transport via diffusion (extracellular to periplasm) irreversible
   Maltose [extracellular space] => Maltose [periplasm]

16. M xylene  outer membrane porin transport
   M-Xylene [extracellular space] <=> M-Xylene [periplasm]

17. Nitrogen exchange, diffusion (extra-organism to periplasm)
   Nitrogen [extracellular space] <=> Nitrogen [periplasm]

18. 1  Phenyldecanoic acid transport via diffusion  extracellular to periplasm
   10 Phenyldecanoic acid [extracellular space] => 10 Phenyldecanoic acid [periplasm]

19. 7 Phenylheptanoic acid transport via diffusion  extracellular to periplasm
   7 Phenylheptanoic acid [extracellular space] => 7 Phenylheptanoic acid [periplasm]

20. 6 Phenylhexanoic transport via diffusion  extracellular to periplasm
   6 Phenylhexanoic acid [extracellular space] => 6 Phenylhexanoic acid [periplasm]

21. 9 Phenylnonanoic acid transport via diffusion  extracellular to periplasm
   9 Phenylnonanoic acid [extracellular space] => 9 Phenylnonanoic acid [periplasm]

22. 8 Phenyloctanoic acid transport via diffusion  extracellular to periplasm
   8 Phenyloctanoic acid [extracellular space] => 8 Phenyloctanoic acid [periplasm]

23. 5 Phenylvaleric acid transport via diffusion  extracellular to periplasm
   5 phenylvaleric acid [extracellular space] => 5 phenylvaleric acid [periplasm]

24. Pentanoate transport via diffusion (extracellular to periplasm)
   Pentanoate [extracellular space] <=> Pentanoate [periplasm]

25. P xylene  outer membrane porin transport
   P-methyltoluene [extracellular space] <=> P-methyltoluene [periplasm]

26. R 3 Hydroxyphenyl acid transport diffusion C100  extracellularperiplasm
   3 Hydroxy 10 phenyldecanoic acid [periplasm] <=> 3 Hydroxy 10 phenyldecanoic acid [extracellular space]

27. R 3 Hydroxyphenyl acid transport diffusion C50  extracellularperiplasm
   3 Hydroxy 5 phenylpentanoic acic [periplasm] <=> 3 Hydroxy 5 phenylpentanoic acic [extracellular space]

28. R 3 Hydroxyphenyl acid transport diffusion C60  extracellularperiplasm
   3 Hydroxy 6 phenylhexanoic acid [periplasm] <=> 3 Hydroxy 6 phenylhexanoic acid [extracellular space]

29. R 3 Hydroxyphenyl acid transport diffusion C70  extracellularperiplasm
   3 Hydroxy 7 phenylheptanoic acid [periplasm] <=> 3 Hydroxy 7 phenylheptanoic acid [extracellular space]

30. R 3 Hydroxyphenyl acid transport diffusion C80  extracellularperiplasm
   3 Hydroxy 8 phenyloctanoic acid [periplasm] <=> 3 Hydroxy 8 phenyloctanoic acid [extracellular space]

31. R 3 Hydroxyphenyl acid transport diffusion C90  extracellularperiplasm
   3 Hydroxy 9 phenylnonanoic acid [periplasm] <=> 3 Hydroxy 9 phenylnonanoic acid [extracellular space]

32. Salmochelin S4 Fe III transport via ton system extracellular
   H+ [periplasm] + Salmochelin-S4-Fe-III [extracellular space] => H+ [cytosol] + Salmochelin-S4-Fe-III [periplasm]
   Genes: k141_30_179

33. Siroheme ton dependend transport system  extracellular to periplasm
   H+ [periplasm] + Siroheme [extracellular space] => H+ [cytosol] + Siroheme [periplasm]
   Genes: k141_39_17

34. Trinitrotoluene transport via diffusion  extracellular to periplasm  irreversible
   2 4 6 Trinitrotoluene [extracellular space] => 2 4 6 Trinitrotoluene [periplasm]

35. Toluene  outer membrane porin transport
   Toluene [extracellular space] <=> Toluene [periplasm]

36. Tetracycline transport via TolC system
   H+ [periplasm] + Tetracycline [periplasm] => H+ [cytosol] + Tetracycline [extracellular space]
   Genes: k141_59_47 or (k141_140_79 and k141_36_23) or (k141_140_79 and k141_36_23 and k141_36_24)

37. Novobiocin transport via diffusion (extracellular to periplasm)
   Novobiocin [extracellular space] <=> Novobiocin [periplasm]
   Genes: none (spontaneous)

38. Novobiocin transport via TolC system
   H+ [periplasm] + Novobiocin [periplasm] => H+ [cytosol] + Novobiocin [extracellular space]
   Genes: k141_140_79 and k141_36_23

39. Protoheme transport irreversible out via diffusion (periplasm to extracellular)
   Protoheme [periplasm] => Protoheme [extracellular space]

40. Heme ton dependend transport system  extracellular to periplasm
   H+ [periplasm] + Protoheme [extracellular space] => H+ [cytosol] + Protoheme [periplasm]
   Genes: k141_39_17

Genes: k141_59_47, k141_140_79, k141_36_23, k141_36_24, k141_30_179, k141_30_172, k141_39_17